Pyrimidine metabolism in Yarrowia lipolytica
Subsystem of v4.1.2 (Halion1/dFBA-Y.lipo), a genome-scale metabolic model of Yarrowia lipolytica. It holds 77 reactions and 29 genes.

- ATP [cytoplasm] + H2O [cytoplasm] → ADP [cytoplasm] + H+ [extracellular] + phosphate [cytoplasm]. ATPase, cytosolic (EC 3.6.1.5, 3.6.3.6), encoded by YALI0B22066g. PMID 10409709. Reaction included due to orthology and bidirectional BLAST with S. cerevisiae gene, added by getModelFromHomology, manual curated grRules
- 2 ATP + bicarbonate + H2O + L-glutamine → 2 ADP + carbamoyl phosphate + 2 H+ + L-glutamate + phosphate in the cytoplasm. carbamoyl-phosphate synthase (glutamine-hydrolysing) (EC 2.1.3.2, 6.3.5.5), encoded by YALI0E09493g or (YALI0C23969g and YALI0D07370g). Reaction included due to orthology and bidirectional BLAST with S. cerevisiae gene, added by getModelFromHomology, manual curated grRules
- carbamoyl phosphate + L-aspartate → H+ + N-carbamoyl-L-aspartate + phosphate in the cytoplasm. aspartate carbamoyltransferase (EC 2.1.3.2, 6.3.5.5), encoded by YALI0C23969g or YALI0D07370g or YALI0E09493g. Reaction included due to bidirectional BLAST with S. cerevisiae gene, added by getModelFromHomology
- (S)-dihydroorotate + H2O ⇌ H+ + N-carbamoyl-L-aspartate in the cytoplasm. dihydroorotase (EC 3.5.2.3), encoded by YALI0F22781g. PMID 2897615. Reaction included due to orthology and bidirectional BLAST with S. cerevisiae gene, added by getModelFromHomology
- cytidine + H+ + H2O → ammonium + uridine in the cytoplasm. cytidine deaminase (EC 3.5.4.5), encoded by YALI0D17072g. Reaction included due to orthology with S. cerevisiae gene, added by getModelFromHomology
- ATP + uridine → ADP + H+ + UMP in the cytoplasm. uridine kinase (ATP:uridine) (EC 2.7.1.48), encoded by YALI0E31009g. Reaction included due to orthology and bidirectional BLAST with S. cerevisiae gene, added by getModelFromHomology
- ATP + UMP → ADP + UDP in the cytoplasm. UMP kinase (EC 2.7.4.14), encoded by YALI0F09339g. Reaction included due to orthology and bidirectional BLAST with S. cerevisiae gene, added by getModelFromHomology
- uridine + UTP ⇌ H+ + UDP + UMP in the cytoplasm. UTP:uridine 5'-phosphotransferase (EC 2.7.1.48), encoded by YALI0E31009g. Reaction curated by previous model reconstruction (iNL895, iYL619_PCP, etc.)
- ITP + uridine ⇌ H+ + IDP + UMP in the cytoplasm. ITP:uridine 5'-phosphotransferase (EC 2.7.1.48), encoded by YALI0E31009g. Reaction curated by previous model reconstruction (iNL895, iYL619_PCP, etc.)
- H2O + IDP → H+ + IMP + phosphate in the cytoplasm. nucleoside diphosphatase (EC 3.6.1.5), encoded by YALI0C19712g. Reaction included due to orthology and bidirectional BLAST with S. cerevisiae gene, added by getModelFromHomology
- ATP + IDP → ADP + ITP in the cytoplasm. nucleoside diphosphate kinase (EC 2.7.4.6), encoded by YALI0F09229g. Reaction included due to orthology with S. cerevisiae gene, added by getModelFromHomology
- H2O + ITP → H+ + IDP + phosphate in the cytoplasm. nucleoside triphosphatase (EC 3.6.1.5), encoded by YALI0C19712g. Reaction included due to orthology and bidirectional BLAST with S. cerevisiae gene, added by getModelFromHomology
- cytidine + ITP ⇌ CMP + H+ + IDP in the cytoplasm. ITP:cytidine 5'-phosphotransferase (EC 2.7.1.48), encoded by YALI0E31009g. Reaction curated by previous model reconstruction (iNL895, iYL619_PCP, etc.)
- dATP + uridine ⇌ dADP + H+ + UMP in the cytoplasm. dATP:uridine 5'-phosphotransferase (EC 2.7.1.48), encoded by YALI0E31009g. Reaction curated by previous model reconstruction (iNL895, iYL619_PCP, etc.)
- ATP + dADP → ADP + dATP in the cytoplasm. nucleoside diphosphate kinase (EC 2.7.4.6), encoded by YALI0F09229g. Reaction included due to orthology with S. cerevisiae gene, added by getModelFromHomology
- cytidine + dATP ⇌ CMP + dADP + H+ in the cytoplasm. dATP:cytidine 5'-phosphotransferase (EC 2.7.1.48), encoded by YALI0E31009g. Reaction curated by previous model reconstruction (iNL895, iYL619_PCP, etc.)
- dGTP + uridine ⇌ dGDP + H+ + UMP in the cytoplasm. dGTP:uridine 5'-phosphotransferase (EC 2.7.1.48), encoded by YALI0E31009g. Reaction curated by previous model reconstruction (iNL895, iYL619_PCP, etc.)
- ATP + dGDP → ADP + dGTP in the cytoplasm. nucleoside diphosphate kinase (EC 2.7.4.6), encoded by YALI0F09229g. Reaction included due to orthology with S. cerevisiae gene, added by getModelFromHomology
- cytidine + dGTP ⇌ CMP + dGDP + H+ in the cytoplasm. dGTP:cytidine 5'-phosphotransferase (EC 2.7.1.48), encoded by YALI0E31009g. Reaction curated by previous model reconstruction (iNL895, iYL619_PCP, etc.)
- dTTP + uridine ⇌ dTDP + H+ + UMP in the cytoplasm. dTTP:uridine 5'-phosphotransferase (EC 2.7.1.48), encoded by YALI0E31009g. Reaction curated by previous model reconstruction (iNL895, iYL619_PCP, etc.)
- ATP + dTDP → ADP + dTTP in the cytoplasm. nucleoside diphosphate kinase (EC 2.7.4.6), encoded by YALI0F09229g. Reaction included due to orthology with S. cerevisiae gene, added by getModelFromHomology
- cytidine + dTTP ⇌ CMP + dTDP + H+ in the cytoplasm. dTTP:cytidine 5'-phosphotransferase (EC 2.7.1.48), encoded by YALI0E31009g. Reaction curated by previous model reconstruction (iNL895, iYL619_PCP, etc.)
- dTDP + H2O → dTMP + H+ + phosphate in the cytoplasm. dTDP phosphohydrolase (EC 3.6.1.5), encoded by YALI0C19712g. Reaction included from KEGG
- ATP + dTMP → ADP + dTDP in the cytoplasm. dTMP kinase (EC 2.7.4.9), encoded by YALI0C13354g. Reaction included due to orthology and bidirectional BLAST with S. cerevisiae gene, added by getModelFromHomology
- dTTP + H2O → dTDP + H+ + phosphate in the cytoplasm. dTTP nucleotidohydrolase (EC 3.6.1.5), encoded by YALI0C19712g. Reaction included from KEGG
- dCTP + uridine ⇌ dCDP + H+ + UMP in the cytoplasm. dCTP:uridine 5'-phosphotransferase (EC 2.7.1.48), encoded by YALI0E31009g. Reaction curated by previous model reconstruction (iNL895, iYL619_PCP, etc.)
- ATP + dCDP → ADP + dCTP in the cytoplasm. nucleoside diphosphate kinase (EC 2.7.4.6), encoded by YALI0F09229g. Reaction included due to orthology with S. cerevisiae gene, added by getModelFromHomology
- dCTP + H+ + H2O → ammonium + dUTP in the cytoplasm. dCTP deaminase (EC 3.5.4.12), encoded by YALI0C23210g. Reaction included due to orthology and bidirectional BLAST with S. cerevisiae gene, added by getModelFromHomology
- dUTP + H2O → diphosphate + dUMP + H+ in the cytoplasm. dUTP diphosphatase (EC 3.6.1.23), encoded by YALI0F19448g. Reaction included due to orthology with S. cerevisiae gene, added by getModelFromHomology
- dCMP + H+ + H2O ⇌ ammonium + dUMP in the cytoplasm. dCMP deaminase (EC 3.5.4.12), encoded by YALI0C23210g. Reaction included due to orthology and bidirectional BLAST with S. cerevisiae gene, added by getModelFromHomology
- 5,10-methylenetetrahydrofolate + dUMP → dihydrofolic acid + dTMP in the cytoplasm. thymidylate synthase (EC 2.1.1.45), encoded by YALI0C10901g. Reaction included due to orthology and bidirectional BLAST with S. cerevisiae gene, added by getModelFromHomology
- ATP + dUMP → ADP + dUDP in the cytoplasm. uridylate kinase (dUMP) (EC 2.7.4.14), encoded by YALI0F09339g. Reaction included due to orthology and bidirectional BLAST with S. cerevisiae gene, added by getModelFromHomology
- ATP + dUDP ⇌ ADP + dUTP in the cytoplasm. nucleoside diphosphate kinase (EC 2.7.4.6), encoded by YALI0F09229g. Reaction included due to orthology with S. cerevisiae gene, added by getModelFromHomology
- dUTP + uridine ⇌ dUDP + H+ + UMP in the cytoplasm. dUTP:uridine 5'-phosphotransferase (EC 2.7.1.48), encoded by YALI0E31009g. Reaction curated by previous model reconstruction (iNL895, iYL619_PCP, etc.)
- cytidine + dUTP ⇌ CMP + dUDP + H+ in the cytoplasm. dUTP:cytidine 5'-phosphotransferase (EC 2.7.1.48), encoded by YALI0E31009g. Reaction curated by previous model reconstruction (iNL895, iYL619_PCP, etc.)
- cytidine + dCTP ⇌ CMP + dCDP + H+ in the cytoplasm. dCTP:cytidine 5'-phosphotransferase (EC 2.7.1.48), encoded by YALI0E31009g. Reaction curated by previous model reconstruction (iNL895, iYL619_PCP, etc.)
- GTP + uridine → GDP + H+ + UMP in the cytoplasm. uridine kinase (GTP:uridine) (EC 2.7.1.48), encoded by YALI0E31009g. Reaction included due to orthology and bidirectional BLAST with S. cerevisiae gene, added by getModelFromHomology
- H2O + uridine → D-ribose + uracil in the cytoplasm. uridine hydrolase (EC 3.2.2.3), encoded by YALI0F03597g. PMID 23670538. Reaction included due to orthology and bidirectional BLAST with S. cerevisiae gene, added by getModelFromHomology
- PRPP + uracil → diphosphate + UMP in the cytoplasm. uracil phosphoribosyltransferase (EC 2.4.2.9), encoded by YALI0F31273g. Reaction included due to orthology and bidirectional BLAST with S. cerevisiae gene, added by getModelFromHomology
- cytidine + GTP → CMP + GDP + H+ in the cytoplasm. cytidine kinase (GTP) (EC 2.7.1.48), encoded by YALI0E31009g. Reaction included due to orthology and bidirectional BLAST with S. cerevisiae gene, added by getModelFromHomology
- cytosine + H+ + H2O → ammonium + uracil in the cytoplasm. cytosine deaminase (EC 3.5.4.1), encoded by YALI0F22517g. Reaction included due to orthology with S. cerevisiae gene, added by getModelFromHomology
- deoxycytidine + H+ + H2O → 2'-deoxyuridine + ammonium in the cytoplasm. deoxycytidine deaminase (EC 3.5.4.5), encoded by YALI0D17072g. Reaction included due to orthology with S. cerevisiae gene, added by getModelFromHomology
- (S)-dihydroorotate + fumarate → orotate + succinate in the cytoplasm. dihydoorotic acid dehydrogenase (EC 1.3.98.1), encoded by YALI0D18920g. PMID 1409592. Identified by MENECO to produce biomass components
- diphosphate + orotidine 5'-(dihydrogen phosphate) ⇌ orotate + PRPP in the cytoplasm. orotate phosphoribosyltransferase (EC 2.4.2.10), encoded by YALI0F21527g. Reaction included due to orthology and bidirectional BLAST with S. cerevisiae gene, added by getModelFromHomology
- L-allothreonine + NADP(+) ⇌ H+ + L-2-amino-3-oxobutanoate + NADPH in the cytoplasm. L-allo-threonine dehydrogenase (EC 1.1.1.381), encoded by YALI0C07414g. PMID 12535615. Reaction included due to orthology and bidirectional BLAST with S. cerevisiae gene, added by getModelFromHomology
- L-serine + NADP(+) → H+ + L-alpha-formylglycine + NADPH in the cytoplasm. L-serine dehydrogenase (EC 1.1.1.381), encoded by YALI0C07414g. PMID 12535615. Reaction included due to orthology and bidirectional BLAST with S. cerevisiae gene, added by getModelFromHomology
- ADP + H2O → AMP + H+ + phosphate in the cytoplasm. nucleoside diphosphatase (EC 3.6.1.5), encoded by YALI0C19712g. PMID 10409709. Reaction included due to orthology and bidirectional BLAST with S. cerevisiae gene, added by getModelFromHomology
- GDP + H2O → GMP + H+ + phosphate in the cytoplasm. nucleoside diphosphatase (EC 3.6.1.5), encoded by YALI0C19712g. PMID 10409709. Reaction included due to orthology and bidirectional BLAST with S. cerevisiae gene, added by getModelFromHomology
- H2O + UDP → H+ + phosphate + UMP in the cytoplasm. nucleoside diphosphatase (EC 3.6.1.5), encoded by YALI0C19712g. PMID 10409709. Reaction included due to orthology and bidirectional BLAST with S. cerevisiae gene, added by getModelFromHomology
- ATP + GDP → ADP + GTP in the cytoplasm. nucleoside diphosphate kinase (EC 2.7.4.6), encoded by YALI0F09229g. Reaction included due to orthology with S. cerevisiae gene, added by getModelFromHomology
- ATP + dIDP ⇌ ADP + dITP in the cytoplasm. nucleoside diphosphate kinase (EC 2.7.4.6), encoded by YALI0F09229g. Reaction included due to orthology with S. cerevisiae gene, added by getModelFromHomology
- GTP + H2O → GDP + H+ + phosphate in the cytoplasm. nucleoside triphosphatase (EC 3.6.1.5), encoded by YALI0C19712g. PMID 10409709. Reaction included due to orthology and bidirectional BLAST with S. cerevisiae gene, added by getModelFromHomology
- ATP + UDP → ADP + UTP in the cytoplasm. nucleoside-diphosphate kinase (ATP:UDP) (EC 2.7.4.6), encoded by YALI0F09229g. Reaction included due to orthology with S. cerevisiae gene, added by getModelFromHomology
- ATP + H2O + L-glutamine + UTP → ADP + CTP + 2 H+ + L-glutamate + phosphate in the cytoplasm. CTP synthase (glutamine) (EC 6.3.4.2), encoded by YALI0B05368g. Reaction included due to orthology and bidirectional BLAST with S. cerevisiae gene, added by getModelFromHomology
- CTP + H2O → CDP + H+ + phosphate in the cytoplasm. nucleoside triphosphatase (EC 3.6.1.5), encoded by YALI0C19712g. Reaction included due to orthology and bidirectional BLAST with S. cerevisiae gene, added by getModelFromHomology
- CDP + H2O → CMP + H+ + phosphate in the cytoplasm. nucleoside diphosphatase (EC 3.6.1.5), encoded by YALI0C19712g. Reaction included due to orthology and bidirectional BLAST with S. cerevisiae gene, added by getModelFromHomology
- ATP + CDP → ADP + CTP in the cytoplasm. nucleoside diphosphate kinase (EC 2.7.4.6), encoded by YALI0F09229g. Reaction included due to orthology with S. cerevisiae gene, added by getModelFromHomology
- CDP + TRX1 → dCDP + H2O + TRX1 disulphide in the cytoplasm. ribonucleotide reductase (EC 1.17.4.1), encoded by YALI0B03630g or YALI0D03333g or YALI0F31735g.
- ammonium + ATP + UTP → ADP + CTP + 2 H+ + phosphate in the cytoplasm. CTP synthase (NH3) (EC 6.3.4.2), encoded by YALI0B05368g. Reaction included due to orthology and bidirectional BLAST with S. cerevisiae gene, added by getModelFromHomology
- H2O + UTP → H+ + phosphate + UDP in the cytoplasm. nucleoside triphosphatase (EC 3.6.1.5), encoded by YALI0C19712g. PMID 10409709. Reaction included due to orthology and bidirectional BLAST with S. cerevisiae gene, added by getModelFromHomology
- cytidine + UTP ⇌ CMP + H+ + UDP in the cytoplasm. UTP:cytidine 5'-phosphotransferase (EC 2.7.1.48), encoded by YALI0E31009g. Reaction curated by previous model reconstruction (iNL895, iYL619_PCP, etc.)
- H2O + UTP → diphosphate + H+ + UMP in the cytoplasm. Uridine triphosphate pyrophosphohydrolase (EC 3.6.1.19), encoded by YALI0B22924g. Reaction included from KEGG
- H+ + orotidine 5'-(dihydrogen phosphate) → CO2 + UMP in the cytoplasm. orotidine-5'-phosphate decarboxylase (EC 4.1.1.23), encoded by YALI0E26741g. Identified by MENECO to produce biomass components
- nicotinamide ribose + phosphate → alpha-D-ribose 1-phosphate + H+ + nicotinamide in the cytoplasm. purine-nucleoside phosphorylase (EC 2.4.2.1, 2.4.2.28, 3.2.2.3), encoded by YALI0F03597g and YALI0B13420g and YALI0F30129g. PMID 17482543. Reaction included due to orthology and bidirectional BLAST with S. cerevisiae gene, added by getModelFromHomology
- guanosine + phosphate ⇌ alpha-D-ribose 1-phosphate + guanine in the cytoplasm. guanosine phosphorylase (EC 2.4.2.1), encoded by YALI0F30129g. PMID 23670538. Reaction included due to orthology and bidirectional BLAST with S. cerevisiae gene, added by getModelFromHomology
- inosine + phosphate ⇌ alpha-D-ribose 1-phosphate + hypoxanthine in the cytoplasm. inosine phosphorylase (EC 2.4.2.1), encoded by YALI0F30129g. PMID 23670538. Reaction included due to orthology and bidirectional BLAST with S. cerevisiae gene, added by getModelFromHomology
- guanosine + phosphate ⇌ alpha-D-ribose 1-phosphate + guanine in the mitochondrion. guanosine phosphorylase (EC 2.4.2.1), encoded by YALI0F30129g. PMID 23670538. Reaction included due to orthology and bidirectional BLAST with S. cerevisiae gene, added by getModelFromHomology
- ADP + TRX1 → dADP + H2O + TRX1 disulphide in the cytoplasm. ribonucleotide reductase (EC 1.17.4.1), encoded by YALI0B03630g or YALI0D03333g or YALI0F31735g.
- ADP + TRX1 → dADP + H2O + TRX1 disulphide in the nucleus. ribonucleotide reductase (EC 1.17.4.1), encoded by YALI0B03630g or YALI0D03333g or YALI0F31735g.
- CDP + TRX1 → dCDP + H2O + TRX1 disulphide in the nucleus. ribonucleotide reductase (EC 1.17.4.1), encoded by YALI0B03630g or YALI0D03333g or YALI0F31735g.
- GDP + TRX1 → dGDP + H2O + TRX1 disulphide in the cytoplasm. ribonucleotide reductase (EC 1.17.4.1), encoded by YALI0B03630g or YALI0D03333g or YALI0F31735g.
- GDP + TRX1 → dGDP + H2O + TRX1 disulphide in the nucleus. ribonucleotide reductase (EC 1.17.4.1), encoded by YALI0B03630g or YALI0D03333g or YALI0F31735g.
- ATP + UMP → ADP + UDP in the nucleus. UMP kinase (EC 2.7.4.14), encoded by YALI0F09339g. Reaction included due to orthology and bidirectional BLAST with S. cerevisiae gene, added by getModelFromHomology
- ATP + dUMP → ADP + dUDP in the nucleus. uridylate kinase (dUMP) (EC 2.7.4.14), encoded by YALI0F09339g. Reaction included due to orthology and bidirectional BLAST with S. cerevisiae gene, added by getModelFromHomology
- UDP + TRX1 → dUDP + H2O + TRX1-disulphide in the cytoplasm. ribonucleotide reductase (EC 1.17.4.1), encoded by YALI0F31735g or (YALI0B03630g and YALI0F01496g). Reaction curated by previous model reconstruction (iNL895, iYL619_PCP, etc.)
- UDP [nucleus] + TRX1 [nucleus] → dUDP [nucleus] + H2O [cytoplasm] + TRX1-disulphide [nucleus]. ribonucleotide reductase (EC 1.17.4.1), encoded by YALI0F31735g or (YALI0B03630g and YALI0F01496g). Reaction curated by previous model reconstruction (iNL895, iYL619_PCP, etc.)
- ATP + cytidine ⇌ ADP + CMP + H+ in the cytoplasm. ATP:cytidine 5'-phosphotransferase (EC 2.7.1.48), encoded by YALI0E31009g. Reaction curated by previous model reconstruction (iNL895, iYL619_PCP, etc.)

Genes: YALI0C23969g, YALI0D07370g, YALI0E09493g, YALI0B22066g, YALI0B05368g, YALI0D17072g, YALI0E31009g, YALI0F22517g, YALI0C23210g, YALI0F22781g, YALI0C13354g, YALI0F19448g, YALI0D18920g, YALI0C07414g, YALI0C19712g, YALI0F09229g, YALI0F21527g, YALI0E26741g, YALI0F03597g, YALI0B13420g, YALI0F30129g, YALI0B03630g, YALI0D03333g, YALI0F31735g, YALI0C10901g, YALI0F09339g, YALI0F31273g, YALI0F01496g, YALI0B22924g